One subsystem of SRR9205599.asm1 (Gibbons-Lab/2021_microbiome_course_data), a genome-scale metabolic model of an organism or community that the file does not name: 6 reactions and 3 genes.
The model file names no subsystems; reactions are grouped by the subsystem or pathway that their identifiers have in BiGG, VMH, KEGG or MetaCyc, so a group may be only a fragment of its pathway.

1. Benzoate CoA ligase, EC 6.2.1.25
   ATP + Benzoate + CoA + 4 H+ => AMP + Benzoyl-CoA + Diphosphate  (cytosol)
   Genes: k141_116_193

2. Benzoylsuccinyl-CoA thiolase
   CoA + 4 H+ + O-Succinylbenzoyl-CoA <=> Benzoyl-CoA + Succinyl-CoA  (cytosol)

3. Succinyl:benzoate CoA transferase
   Benzoate + 4 H+ + Succinyl-CoA <=> Benzoyl-CoA + Succinate  (cytosol)
   Genes: k141_26_24

4. Succinyl:4-hydroxybenzoate CoA transferase
   4-Hydroxybenzoate + Succinyl-CoA <=> 4 hydroxybenoyl CoA + Succinate  (cytosol)
   Genes: k141_26_24

5. 4-hydroxybenzoate--coenzyme A ligase, EC 6.2.1.27
   4-Hydroxybenzoate + ATP + CoA => 4 hydroxybenoyl CoA + AMP + Diphosphate  (cytosol)
   Genes: k141_116_193

6. 2-[hydroxy(phenyl)methyl]-succinyl-CoA dehydrogenase
   (Hydroxymethylphenyl)succinyl-CoA + NAD+ <=> H+ + NADH + O-Succinylbenzoyl-CoA  (cytosol)
   Genes: k141_118_34

Genes: k141_116_193, k141_118_34, k141_26_24

Subsystem: Aromatic Compound degradation